Lipopolysaccharide biosynthesis in Taylorella asinigenitalis 14/45
Subsystem of Path2Models BMID000000142579, a genome-scale metabolic model of Taylorella asinigenitalis 14/45. It holds 16 reactions and 14 genes.
The model assigns no subsystems; reactions are grouped by the KEGG pathway of their KEGG reaction, so a group may be only a fragment of its pathway. Arrows are two-way because the pipeline did not curate directions.

1. D-glycero-beta-D-manno-heptose-7-phosphate aldose-ketose-isomerase (MNXR4759_i), EC 5.3.1.28
   sedoheptulose 7-phosphate(2-) <-> D-glycero-beta-D-manno-heptose 7-phosphate  (intracellular)
   Genes: KUM_1375

2. D-glycero-beta-D-manno-heptose 1,7-bisphosphate 7-phosphohydrolase (MNXR2786_i), EC 3.1.3.82
   D-glycero-beta-D-manno-heptose 1,7-bisphosphate + H2O <-> D-glycero-beta-D-manno-heptose 1-phosphate + phosphate  (intracellular)
   Genes: KUM_0607

3. R05146 (MNXR37169_i), EC 2.3.1.-
   (KDO)2-(lauroyl)-lipid IVA + holo-[acyl-carrier protein] <-> a dodecanoyl-[acp] + (KDO)2-lipid IVA  (intracellular)
   Genes: KUM_1214 or KUM_1272

4. CMP-3-deoxy-D-manno-oct-2-ulosonate:(KDO)-lipid IVA 3-deoxy-D-manno-oct-2-ulosonate transferase (MNXR3620_i), EC 2.4.99.13
   H(+) + CMP + (KDO)2-lipid IVA <-> (KDO)-lipid IVA + CMP-3-deoxy-D-manno-octulosonate  (intracellular)
   Genes: KUM_0957

5. CTP:3-deoxy-D-manno-octulosonate cytidylyltransferase (MNXR3174_i), EC 2.7.7.38
   H(+) + diphosphate(3-) + CMP-3-deoxy-D-manno-octulosonate <-> CTP(3-) + 3-deoxy-D-manno-octulosonate  (intracellular)
   Genes: KUM_0133

6. 3-Deoxy-D-manno-octulosonate-8-phosphate 8-phosphohydrolase (MNXR3175_i), EC 3.1.3.45
   phosphate + 3-deoxy-D-manno-octulosonate <-> 8-phosphonato-3-deoxy-D-manno-oct-2-ulosonate(3-) + H2O  (intracellular)
   Genes: KUM_1385

7. phosphoenolpyruvate:D-arabinose-5-phosphate C-(1-carboxyvinyl)transferase (phosphate-hydrolysing, 2-carboxy-2-oxoethyl-forming) (MNXR3176_i), EC 2.5.1.55, 4.1.2.16
   D-arabinose 5-phosphate + H2O + phosphoenolpyruvate <-> 8-phosphonato-3-deoxy-D-manno-oct-2-ulosonate(3-) + phosphate  (intracellular)
   Genes: KUM_1350

8. CMP-3-deoxy-D-manno-oct-2-ulosonate:lipid IVA 3-deoxy-D-manno-oct-2-ulosonate transferase (MNXR3619_i), EC 2.4.99.12
   H(+) + (KDO)-lipid IVA + CMP <-> lipid IVA(4-) + CMP-3-deoxy-D-manno-octulosonate  (intracellular)
   Genes: KUM_0957

9. ATP:2,3,2',3'-tetrakis(3-hydroxytetradecanoyl)-D-glucosaminyl-beta-D-1,6-glucosaminyl-alpha-phosphate 4-O'-phosphotransferase (MNXR5010_i), EC 2.7.1.130
   H(+) + lipid IVA(4-) + ADP <-> lipid A disaccharide + ATP  (intracellular)
   Genes: KUM_0131

10. UDP-2,3-bis(3-hydroxytetradecanoyl)glucosamine:2,3-bis-(3-hydroxytetradecanoyl)-alpha-D-glucosaminyl-1-phosphate 2,3-bis(3-hydroxytetradecanoyl)-glucosaminyltransferase (MNXR55674_i), EC 2.4.1.182
   H(+) + lipid A disaccharide + UDP <-> UDP-2,3-bis(3-hydroxytetradecanoyl)-D-glucosamine(2-) + lipid X(2-)  (intracellular)
   Genes: KUM_0091

11. UDP-2,3-bis[(3R)-3-hydroxymyristoyl]-alpha-D-glucosamine 2,3-bis[(3R)-3-hydroxymyristoyl]-beta-D-glucosaminyl 1-phosphate phosphohydrolase (MNXR5314_i), EC 3.6.1.54
   2 H(+) + lipid X(2-) + UMP(2-) <-> UDP-2,3-bis(3-hydroxytetradecanoyl)-D-glucosamine(2-) + H2O  (intracellular)
   Genes: KUM_0382

12. (3R)-3-hydroxymyristoyl-[acyl-carrier protein]:UDP-3-O-[(3R)-3-hydroxymyristoyl]-alpha-D-glucosamine N-acetyltransferase (MNXR36061_i), EC 2.3.1.191
   UDP-2,3-bis(3-hydroxytetradecanoyl)-D-glucosamine(2-) + holo-[acyl-carrier protein] <-> (3R)-3-Hydroxytetradecanoyl-[acyl-carrier protein] + UDP-3-O-[(3R)-3-hydroxytetradecanoyl]-D-glucosamine(1-)  (intracellular)
   Genes: KUM_0094

13. (R)-3-Hydroxytetradecanoly-[acyl-carrier-protein]:UDP-N-acetyl-glucosamine 3-O-(3-hydroxytetradecanoyl)transferase (MNXR36064_i), EC 2.3.1.129
   UDP-3-O-[(3R)-3-hydroxytetradecanoyl]-N-acetyl-alpha-D-glucosamine + holo-[acyl-carrier protein] <-> (3R)-3-Hydroxytetradecanoyl-[acyl-carrier protein] + UDP-N-acetyl-alpha-D-glucosamine(2-)  (intracellular)
   Genes: KUM_0092

14. UDP-3-O-[(3R)-3-hydroxymyristoyl]-N-acetylglucosamine amidohydrolase (MNXR56025_i), EC 3.5.1.108
   H2O + UDP-3-O-[(3R)-3-hydroxytetradecanoyl]-N-acetyl-alpha-D-glucosamine <-> UDP-3-O-[(3R)-3-hydroxytetradecanoyl]-D-glucosamine(1-) + acetate  (intracellular)
   Genes: KUM_0625

15. D-glycero-alpha-D-manno-heptose 1,7-bisphosphate 7-phosphohydrolase (MNXR9056_i), EC 3.1.3.83
   H2O + D-glycero-alpha-D-manno-heptose 1,7-bisphosphate <-> D-glycero-alpha-D-manno-heptose 1-phosphate + phosphate  (intracellular)
   Genes: KUM_0607

16. D-glycero-alpha-D-manno-heptose 7-phosphate aldose-ketose-isomerase (MNXR19003_i), EC 5.3.1.28
   sedoheptulose 7-phosphate(2-) <-> D-glycero-alpha-D-manno-heptose 7-phosphate  (intracellular)
   Genes: KUM_1375